Cardiolipin Biosynthesis CL(i-14:0/a-13:0/a-17:0/i-13:0) (SMP0060891, PW061841)

Organism: Homo sapiens
Category: Disease

Description:
Cardiolipin (CL) is an important component of the inner mitochondrial membrane where it constitutes about 20% of the total lipid composition. It is essential for the optimal function of numerous enzymes that are involved in mitochondrial energy metabolism. (Wikipedia) Cardiolipin biosynthesis occurs mainly in the mitochondria, but there also exists an alternative synthesis route for CDP-diacylglycerol that takes place in the endoplasmic reticulum. This second route may supplement this pathway. All membrane-localized enzymes are coloured dark green in the image. First, dihydroxyacetone phosphate (or glycerone phosphate) from glycolysis is used by the cytosolic enzyme glycerol-3-phosphate dehydrogenase [NAD(+)] to synthesize sn-glycerol 3-phosphate. Second, the mitochondrial outer membrane enzyme glycerol-3-phosphate acyltransferase esterifies an acyl-group to the sn-1 position of sn-glycerol 3-phosphate to form 1-acyl-sn-glycerol 3-phosphate (lysophosphatidic acid or LPA). Third, the enzyme 1-acyl-sn-glycerol-3-phosphate acyltransferase converts LPA into phosphatidic acid (PA or 1,2-diacyl-sn-glycerol 3-phosphate) by esterifying an acyl-group to the sn-2 position of the glycerol backbone. PA is then transferred to the inner mitochondrial membrane to continue cardiolipin synthesis. Fourth, magnesium-dependent phosphatidate cytidylyltransferase catalyzes the conversion of PA into CDP-diacylglycerol. Fifth, CDP-diacylglycerol--glycerol-3-phosphate 3-phosphatidyltransferase synthesizes phosphatidylglycerophosphate (PGP). Sixth, phosphatidylglycerophosphatase and protein-tyrosine phosphatase dephosphorylates PGP to form phosphatidylglycerol (PG). Last, cardiolipin synthase catalyzes the synthesis of cardiolipin by transferring a phosphatidyl group from a second CDP-diacylglycerol to PG. It requires a divalent metal cation cofactor. Newly synthesized cardiolipins undergo remodeling, a process carried out by the enzyme tafazzin. A mutated tafazzin gene disrupts this post-synthetic remodeling and causes Barth syndrome (BTHS), an X-linked human disease (PMID: 16973164). BTHS patients seem to lack acyl specificity and consequently, many potential cardiolipin species can exist (PMID: 16226238).

Proteins:
Phosphatidate cytidylyltransferase 2 (CDS2, O95674); Cardiolipin synthase (CRLS1, Q9UJA2); CDP-diacylglycerol--glycerol-3-phosphate 3-phosphatidyltransferase, mitochondrial (PGS1, Q32NB8); Glycerol-3-phosphate acyltransferase 1, mitochondrial (GPAM, Q9HCL2); Glycerol-3-phosphate dehydrogenase [NAD(+)], cytoplasmic (GPD1, P21695); Phosphatidylglycerophosphatase and protein-tyrosine phosphatase 1 (PTPMT1, Q8WUK0); 1-acyl-sn-glycerol-3-phosphate acyltransferase epsilon (AGPAT5, Q9NUQ2)

Metabolites:
Anteisotridecanoyl-CoA; CDP-DG(a-17:0/i-13:0); CDP-DG(i-14:0/a-13:0); CL(i-14:0/a-13:0/a-17:0/i-13:0); Coenzyme A; Cytidine monophosphate; Cytidine triphosphate; Dihydroxyacetone phosphate; Glycerol 3-phosphate; Hydrogen Ion; Isotetradecanoyl-CoA; LPA(i-14:0/0:0); NAD; NADH; PA(i-14:0/a-13:0); PG(i-14:0/a-13:0); PGP(i-14:0/a-13:0); Phosphate; Pyrophosphate; Water

Steps:
1. NADH + Dihydroxyacetone phosphate + Hydrogen Ion => NAD + Glycerol 3-phosphate; catalysed by Glycerol-3-phosphate dehydrogenase [NAD(+)], cytoplasmic (GPD1)
2. Isotetradecanoyl-CoA + Glycerol 3-phosphate => Coenzyme A + LPA(i-14:0/0:0); catalysed by Glycerol-3-phosphate acyltransferase 1, mitochondrial (GPAM)
3. LPA(i-14:0/0:0) + Anteisotridecanoyl-CoA => Coenzyme A + PA(i-14:0/a-13:0); catalysed by 1-acyl-sn-glycerol-3-phosphate acyltransferase epsilon (AGPAT5)
4. Cytidine triphosphate + PA(i-14:0/a-13:0) => CDP-DG(i-14:0/a-13:0) + Pyrophosphate; catalysed by Phosphatidate cytidylyltransferase 2 (CDS2); EC 2.7.7.41
5. CDP-DG(i-14:0/a-13:0) + Glycerol 3-phosphate => Cytidine monophosphate + PGP(i-14:0/a-13:0); catalysed by CDP-diacylglycerol--glycerol-3-phosphate 3-phosphatidyltransferase, mitochondrial (PGS1); EC 2.7.8.5
6. Water + PGP(i-14:0/a-13:0) => PG(i-14:0/a-13:0) + Phosphate; catalysed by Phosphatidylglycerophosphatase and protein-tyrosine phosphatase 1 (PTPMT1)
7. PG(i-14:0/a-13:0) + CDP-DG(a-17:0/i-13:0) => Cytidine monophosphate + CL(i-14:0/a-13:0/a-17:0/i-13:0); catalysed by Cardiolipin synthase (CRLS1)

Linked pathways:
Glycolysis via Dihydroxyacetone phosphate

References:
PMID 16678169, PMID 21173190, PMID 22409430, PMID 18238778, PMID 16460752, PMID 24549054, PMID 7772607, PMID 14702039, PMID 17974005